leucine degradation I in an organism or community that the file does not name
Subsystem of PlantCoreMetabolism v1.3.0 (ljs1002/Cannell-et-al-Marchantia-carbon-conversion-efficiency), a genome-scale metabolic model of an organism or community that the file does not name. It holds 6 reactions.

1. BRANCHED-CHAINAMINOTRANSFERLEU-RXN:Branched-chain amino acid aminotransferase (BRANCHED_CHAINAMINOTRANSFERLEU_RXN_m), EC 2.6.1.42
   2-KETOGLUTARATE + L-Leucine ⇌ L-Glutamate + 2K-4CH3-PENTANOATE  (mitochondrion)

2. 2KETO-4METHYL-PENTANOATE-DEHYDROG-RXN:NIL (2KETO_4METHYL_PENTANOATE_DEHYDROG_RXN_m)
   2K-4CH3-PENTANOATE + CO-A + NAD → ISOVALERYL-COA + NADH + CARBON-DIOXIDE  (mitochondrion)

3. BRANCHED-CHAINAMINOTRANSFERLEU-RXN:Branched-chain amino acid aminotransferase (BRANCHED_CHAINAMINOTRANSFERLEU_RXN_p), EC 2.6.1.42
   L-Leucine + 2-KETOGLUTARATE ⇌ L-Glutamate + 2K-4CH3-PENTANOATE  (plastid)

4. METHYLCROTONYL-COA-CARBOXYLASE-RXN:Methylcrotonyl-CoA carboxylase (METHYLCROTONYL_COA_CARBOXYLASE_RXN_m), EC 6.4.1.4
   0.9 ATP + 3-METHYL-CROTONYL-COA + 0.1 aATP + H2CO3 → TRANS-3-METHYL-GLUTACONYL-COA + 0.2 aADP + Pi + 0.8 ADP + 0.9 H+  (mitochondrion)

5. METHYLGLUTACONYL-COA-HYDRATASE-RXN:Methylglutaconyl-CoA hydratase (METHYLGLUTACONYL_COA_HYDRATASE_RXN_m), EC 4.2.1.18
   TRANS-3-METHYL-GLUTACONYL-COA + H2O → 3-HYDROXY-3-METHYL-GLUTARYL-COA  (mitochondrion)

6. HYDROXYMETHYLGLUTARYL-COA-LYASE-RXN:Hydroxymethylglutaryl-CoA lyase (HYDROXYMETHYLGLUTARYL_COA_LYASE_RXN_m), EC 4.1.3.4
   3-HYDROXY-3-METHYL-GLUTARYL-COA → 3-KETOBUTYRATE + ACETYL-COA  (mitochondrion)